One subsystem of AGORA2 Escherichia coli KTE62, a genome-scale metabolic model of Escherichia coli KTE62, version 2.01: 4 reactions and 7 genes.

1. 3alpha,7alpha,24-trihydroxy-5beta-cholestanoyl-CoA oxidoreductase (NAD)
   25(S)-trihydroxycoprostanoyl-CoA + Nicotinamide adenine dinucleotide ⇌ 3a,7a-Dihydroxy-5b-24-oxocholestanoyl-CoA + proton + Nicotinamide adenine dinucleotide - reduced  (cytosol)
   Genes: A1SW_RS09100 or A1SW_RS00225

2. 11-Deoxycorticosterone ketol-isomerase
   11-deoxycorticosterone ⇌ 20-Hydroxy-3-oxopregn-4-en-21-al  (cytosol)
   Genes: WP_000724161.1 or A1SW_RS05975

3. 20Alpha-Hydroxycholesterol, Hydrogen-Donor:Oxygen Oxidoreductase (17-Alpha-Hydroxylating), EC 1.14.99.9
   20-hydroxycholesterol + proton + Nicotinamide adenine dinucleotide phosphate - reduced + O2 → 17Alpha,20Alpha-Dihydroxycholesterol + Water + Nicotinamide adenine dinucleotide phosphate  (cytosol)
   Genes: WP_000105636.1

4. Steryl-Sulfatase, EC 3.1.6.2
   3beta-hydroxyandrost-5-en-17-one 3-sulfate(1-) + Water → 3beta-hydroxyandrost-5-en-17-one + proton + sulfate  (cytosol)
   Genes: A1SW_RS0125770 or A1SW_RS27935

Subsystem: Steroid metabolism